FNED7-bin-3 (celawson87/reverseEcology): Amino sugar and nucleotide sugar metabolism
Organism: an organism or community that the file does not name
9 reactions and 11 genes.
The model file names no subsystems; reactions are grouped by the subsystem or pathway that their identifiers have in BiGG, VMH, KEGG or MetaCyc, so a group may be only a fragment of its pathway.

reaction | equation | compartment | EC | gene rule | PMID
rxn01750_c: CDPglucose 4,6-hydro-lyase | CDP-glucose => H2O + CDP-4-dehydro-6-deoxy-D-glucose | cytosol | 4.2.1.45 | FNED7-bin-3_CDS_5067 | -
rxn01316_c: phosphoenolpyruvate N acetyl D mannosamine C 1 carboxyvinyltransferase phosphate hydrolysing 2 carboxy 2 oxoethyl forming | H2O + Phosphoenolpyruvate + N-Acetyl-D-mannosamine => Phosphate + Neu5Ac | cytosol | 2.5.1.56, 4.1.3.19 | FNED7-bin-3_CDS_3445 | -
rxn00827_c: CTP N acetylneuraminate cytidylyltransferase | CTP + Neu5Ac => PPi + H+ + CMP-N-acetylneuraminate | cytosol | 2.7.7.43 | FNED7-bin-3_CDS_3446 | -
rxn02285_c: UDP-N-acetylmuramate:NADP+ oxidoreductase | NADP + UDP-MurNAc <=> NADPH + H+ + UDP-N-acetylglucosamine enolpyruvate | cytosol | 1.1.1.158, 1.3.1.98 | FNED7-bin-3_CDS_3362 | -
rxn00461_c: Phosphoenolpyruvate UDP N acetyl D glucosamine 1 carboxyvinyl transferase | UDP-N-acetylglucosamine + Phosphoenolpyruvate <=> Phosphate + UDP-N-acetylglucosamine enolpyruvate | cytosol | 2.5.1.7 | FNED7-bin-3_CDS_5234 | -
rxn03638_c: Acetyl-CoA:D-glucosamine-1-phosphate N-acetyltransferase | Acetyl-CoA + D-Glucosamine1-phosphate => CoA + H+ + N-Acetyl-D-glucosamine1-phosphate | cytosol | 2.3.1.157 | FNED7-bin-3_CDS_3800 and FNED7-bin-3_CDS_3800 | -
rxn00293_c: UTP:N-acetyl-alpha-D-glucosamine-1-phosphate uridylyltransferase | UTP + N-Acetyl-D-glucosamine1-phosphate <=> PPi + UDP-N-acetylglucosamine | cytosol | 2.7.7.23 | (FNED7-bin-3_CDS_3800 and FNED7-bin-3_CDS_3800) or FNED7-bin-3_CDS_184 | -
rxn00295_c: UDP-N-acetyl-D-glucosamine 4-epimerase | UDP-N-acetylglucosamine <=> UDP-N-acetyl-D-galactosamine | cytosol | 5.1.3.2, 5.1.3.7 | FNED7-bin-3_CDS_3988 or FNED7-bin-3_CDS_1320 or FNED7-bin-3_CDS_3948 | -
rxn01485_c: D-Glucosamine 1-phosphate 1,6-phosphomutase | D-Glucosamine1-phosphate <=> D-Glucosamine phosphate | cytosol | 5.4.2.10 | FNED7-bin-3_CDS_4282 | -

Genes: FNED7-bin-3_CDS_5067, FNED7-bin-3_CDS_3446, FNED7-bin-3_CDS_3988, FNED7-bin-3_CDS_1320, FNED7-bin-3_CDS_3948, FNED7-bin-3_CDS_3445, FNED7-bin-3_CDS_3362, FNED7-bin-3_CDS_5234, FNED7-bin-3_CDS_3800, FNED7-bin-3_CDS_4282, FNED7-bin-3_CDS_184